Duarte2004 - Genome-scale metabolic network of Saccharomyces cerevisiae (iND750) (BioModels MODEL1507180019): Reactions with no subsystem (part 5 of 6)
Organism: Saccharomyces cerevisiae
842 reactions and 592 genes.

575. Malonyl-CoA-ACP transacylase, mitochondrial (MCOATAm), EC 2.3.1.-, 2.3.1.0, 2.3.1.39
   acyl carrier protein + Malonyl-CoA <=> Coenzyme A + Malonyl-[acyl-carrier protein]  (mitochondria)
   Genes: MCT1 [YOR221C]

576. fatty-acyl-ACP synthase (n-C10:0ACP), mitochondrial (FAS100ACPm)
   3 H+ + Malonyl-[acyl-carrier protein] + 2 Nicotinamide adenine dinucleotide phosphate - reduced + Octanoyl-ACP (n-C8:0ACP) => acyl carrier protein + CO2 + Decanoyl-ACP (n-C10:0ACP) + H2O + 2 Nicotinamide adenine dinucleotide phosphate  (mitochondria)
   Genes: ACP1 [YKL192C] and CEM1 [YER061C] and OAR1 [YKL055C] and MCT1 [YOR221C]

577. fatty-acyl-ACP synthase (n-C12:0ACP), mitochondrial (FAS120ACPm)
   Decanoyl-ACP (n-C10:0ACP) + 3 H+ + Malonyl-[acyl-carrier protein] + 2 Nicotinamide adenine dinucleotide phosphate - reduced => acyl carrier protein + CO2 + Dodecanoyl-ACP (n-C12:0ACP) + H2O + 2 Nicotinamide adenine dinucleotide phosphate  (mitochondria)
   Genes: ACP1 [YKL192C] and CEM1 [YER061C] and OAR1 [YKL055C] and MCT1 [YOR221C]

578. fatty-acyl-ACP synthase (n-C14:0ACP), mitochondrial (FAS140ACPm)
   Dodecanoyl-ACP (n-C12:0ACP) + 3 H+ + Malonyl-[acyl-carrier protein] + 2 Nicotinamide adenine dinucleotide phosphate - reduced => acyl carrier protein + CO2 + H2O + Myristoyl-ACP (n-C14:0ACP) + 2 Nicotinamide adenine dinucleotide phosphate  (mitochondria)
   Genes: ACP1 [YKL192C] and CEM1 [YER061C] and OAR1 [YKL055C] and MCT1 [YOR221C]

579. fatty-acyl-ACP synthase (n-C16:0ACP), mitochondrial (FAS160ACPm)
   3 H+ + Malonyl-[acyl-carrier protein] + Myristoyl-ACP (n-C14:0ACP) + 2 Nicotinamide adenine dinucleotide phosphate - reduced => acyl carrier protein + CO2 + H2O + 2 Nicotinamide adenine dinucleotide phosphate + Palmitoyl-ACP (n-C16:0ACP)  (mitochondria)
   Genes: ACP1 [YKL192C] and OAR1 [YKL055C] and CEM1 [YER061C] and MCT1 [YOR221C]

580. fatty-acyl-ACP synthase (n-C18:0ACP), mitochondrial (FAS180ACPm)
   3 H+ + Malonyl-[acyl-carrier protein] + 2 Nicotinamide adenine dinucleotide phosphate - reduced + Palmitoyl-ACP (n-C16:0ACP) => acyl carrier protein + CO2 + H2O + 2 Nicotinamide adenine dinucleotide phosphate + Octadecanoyl-ACP (n-C18:0ACP)  (mitochondria)
   Genes: ACP1 [YKL192C] and CEM1 [YER061C] and OAR1 [YKL055C] and MCT1 [YOR221C]

581. fatty-acyl-ACP synthase (n-C18:1ACP), mitochondrial (FAS181ACPm)
   4 H+ + Malonyl-[acyl-carrier protein] + 3 Nicotinamide adenine dinucleotide phosphate - reduced + O2 + Palmitoyl-ACP (n-C16:0ACP) => acyl carrier protein + CO2 + 3 H2O + 3 Nicotinamide adenine dinucleotide phosphate + cis-octadec-11-enoyl-[acyl-carrier protein] (n-C18:1)  (mitochondria)
   Genes: ACP1 [YKL192C] and OAR1 [YKL055C] and CEM1 [YER061C] and MCT1 [YOR221C]

582. fatty-acyl-ACP synthase (n-C18:2ACP), mitochondrial (FAS182ACPm)
   5 H+ + Malonyl-[acyl-carrier protein] + 4 Nicotinamide adenine dinucleotide phosphate - reduced + 2 O2 + Palmitoyl-ACP (n-C16:0ACP) => acyl carrier protein + CO2 + 5 H2O + 4 Nicotinamide adenine dinucleotide phosphate + Octadecynoyl-ACP (n-C18:2ACP)  (mitochondria)
   Genes: ACP1 [YKL192C] and OAR1 [YKL055C] and CEM1 [YER061C] and MCT1 [YOR221C]

583. fatty-acyl-ACP synthase (n-C16:1ACP), mitochondrial (FAS161ACPm)
   4 H+ + Malonyl-[acyl-carrier protein] + Myristoyl-ACP (n-C14:0ACP) + 3 Nicotinamide adenine dinucleotide phosphate - reduced + O2 => acyl carrier protein + CO2 + 3 H2O + cis-hexadec-9-enoyl-[acyl-carrier protein] (n-C16:1) + 3 Nicotinamide adenine dinucleotide phosphate  (mitochondria)
   Genes: ACP1 [YKL192C] and OAR1 [YKL055C] and CEM1 [YER061C] and MCT1 [YOR221C]

584. fatty-acyl-ACP synthase (n-C14:1ACP), mitochondrial (FAS141ACPm)
   Dodecanoyl-ACP (n-C12:0ACP) + 4 H+ + Malonyl-[acyl-carrier protein] + 3 Nicotinamide adenine dinucleotide phosphate - reduced + O2 => acyl carrier protein + CO2 + 3 H2O + 3 Nicotinamide adenine dinucleotide phosphate + cis-tetradec-7-enoyl-[acyl-carrier protein] (n-C14:1)  (mitochondria)
   Genes: ACP1 [YKL192C] and CEM1 [YER061C] and OAR1 [YKL055C] and MCT1 [YOR221C]

585. carnitine O-acetyltransferase, reverse direction, mitochondrial (CSNATirm), EC 2.3.1.7
   Acetyl-CoA + L-Carnitine => O-Acetylcarnitine + Coenzyme A  (mitochondria)
   Genes: CAT2 [YML042W]

586. carnitine O-aceyltransferase, forward reaction, mitochondrial (CSNATifm)
   O-Acetylcarnitine + Coenzyme A => Acetyl-CoA + L-Carnitine  (mitochondria)
   Genes: YAT1 [YAR035W]

587. aldehyde dehydrogenase (acetylaldehyde, NADP), mitochondrial (ALDD2ym), EC 1.2.1.-, 1.2.1.4, 1.2.1.5
   Acetaldehyde + H2O + Nicotinamide adenine dinucleotide phosphate => Acetate + 2 H+ + Nicotinamide adenine dinucleotide phosphate - reduced  (mitochondria)
   Genes: ALD4 [YOR374W]

588. aldehyde dehydrogenase (phenylacetaldehyde, NAD) (ALDD19x)
   H2O + Nicotinamide adenine dinucleotide + Phenylacetaldehyde => 2 H+ + Nicotinamide adenine dinucleotide - reduced + Phenylacetic acid  (cytosol)
   Genes: ALD2 [YMR170C] or ALD3 [YMR169C]

589. aldehyde dehydrogenase (indole-3-acetaldehyde, NAD), mitochondrial (ALDD20xm), EC 1.2.1.3
   H2O + Indole-3-acetaldehyde + Nicotinamide adenine dinucleotide => 2 H+ + Indole-3-acetate + Nicotinamide adenine dinucleotide - reduced  (mitochondria)
   Genes: ALD4 [YOR374W]

590. aldehyde dehydrogenase (indole-3-acetaldehyde, NADP), mitochondrial (ALDD20ym), EC 1.2.1.5
   H2O + Indole-3-acetaldehyde + Nicotinamide adenine dinucleotide phosphate => 2 H+ + Indole-3-acetate + Nicotinamide adenine dinucleotide phosphate - reduced  (mitochondria)
   Genes: ALD5 [YER073W] or ALD4 [YOR374W]

591. allantoinase, reversible reaction (ALLTNr)
   Allantoin + H2O <=> Allantoate + H+  (cytosol)
   Genes: DAL1 [YIR027C]

592. amidase (AMID), EC 3.5.1.4
   4-Guanidinobutanamide + H2O => 4-Guanidinobutanoate + Ammonium  (cytosol)
   Genes: AMD2 [YDR242W] or HER2 [YMR293C]

593. amidase (AMID2), EC 3.5.1.11, 3.5.1.4
   H2O + 2-Phenylacetamide => Ammonium + Phenylacetic acid  (cytosol)
   Genes: AMD2 [YDR242W]

594. amidase (AMID3), EC 3.5.1.4
   H2O + Indole-3-acetamide => Indole-3-acetate + Ammonium  (cytosol)
   Genes: AMD2 [YDR242W]

595. Adenosine monophosphate deaminase (AMPDA), EC 3.5.4.17, 3.5.4.6
   AMP + H2O + H+ => IMP + Ammonium  (cytosol)
   Genes: AMD1 [YML035C]

596. AMP nucleosidase (AMPN), EC 3.2.2.4
   AMP + H2O => Adenine + alpha-D-Ribose 5-phosphate  (cytosol)
   Genes: YBR284W or YJL070C or AMD1 [YML035C]

597. D-arabinose 1-dehydrogenase (NAD) (ARAB1D1), EC 1.1.1.116, 1.1.1.117
   D-Arabinose + Nicotinamide adenine dinucleotide => D-Arabinono-1,4-lactone + H+ + Nicotinamide adenine dinucleotide - reduced  (cytosol)
   Genes: ARA1 [YBR149W]

598. D-arabinose 1-dehydrogenase (NADP) (ARAB1D2), EC 1.1.1.117
   D-Arabinose + Nicotinamide adenine dinucleotide phosphate => D-Arabinono-1,4-lactone + H+ + Nicotinamide adenine dinucleotide phosphate - reduced  (cytosol)
   Genes: ARA1 [YBR149W]

599. arabinose reductase (ARABR), EC 1.1.1.2, 1.1.1.21
   L-Arabinose + H+ + Nicotinamide adenine dinucleotide phosphate - reduced => L-Arabinitol + Nicotinamide adenine dinucleotide phosphate  (cytosol)
   Genes: GRE3 [YHR104W]

600. Arginyl-tRNA synthetase, mitochondrial (ARGTRSm), EC 6.1.1.19
   L-Arginine + ATP + tRNA(Arg) => AMP + L-Arginyl-tRNA(Arg) + Diphosphate  (mitochondria)
   Genes: MSR1 [YHR091C]

601. L-asparaginase, extracellular (ASNNe), EC 3.5.1.1, 3.5.1.38, 3.5.5.4
   L-Asparagine + H2O => L-Aspartate + Ammonium  (extraorganism)
   Genes: ASP3-2 [YLR157C] or ASP3-4 [YLR160C] or ASP3-1 [YLR155C] or ASP3-3 [YLR158C]

602. asparaginyl-tRNA synthetase, miotchondrial (ASNTRSm), EC 6.1.1.22
   L-Asparagine + ATP + tRNA(Asn) => AMP + L-Asparaginyl-tRNA(Asn) + Diphosphate  (mitochondria)
   Genes: SLM5 [YCR024C]

603. Aspartyl-tRNA synthetase, mitochondrial (ASPTRSm), EC 6.1.1.12, 6.1.1.23
   L-Aspartate + ATP + tRNA(Asp) => AMP + L-Aspartyl-tRNA(Asp) + Diphosphate  (mitochondria)
   Genes: MSD1 [YPL104W]

604. ATP adenylyltransferase (ATPATF1), EC 2.7.7.53
   ADP + ATP + H+ => P1,P4-Bis(5'-adenosyl) tetraphosphate + Phosphate  (cytosol)
   Genes: APA2 [YDR530C]

605. Ap4A hydrolase, reversible (AP4AHr)
   P1,P4-Bis(5'-adenosyl) tetraphosphate + H2O <=> 2 ADP + 2 H+  (cytosol)
   Genes: HNT2 [YDR305C]

606. ATP adenylyltransferase (ATPATF2)
   ADP + GTP + H+ => P1-(5'-adenosyl),P4-(5'-guanosyl) tetraphosphate + Phosphate  (cytosol)
   Genes: APA1 [YCL050C]

607. ATP adenylyltransferase (ATPATF3), EC 2.7.7.53
   GDP + GTP + H+ => P1,P4-Bis(5'-guanosyl) tetraphosphate + Phosphate  (cytosol)
   Genes: APA1 [YCL050C]

608. ATP maintenance requirement (ATPM), EC 3.6.1.15, 3.6.1.3, 3.6.1.5
   ATP + H2O => ADP + H+ + Phosphate  (cytosol)

609. C-s24 sterol reductase, endoplamic reticular (C24STRer), EC 1.3.1.71
   Ergosta-5,7,22,24,(28)-tetraen-3beta-ol + H+ + Nicotinamide adenine dinucleotide phosphate - reduced => Ergosterol + Nicotinamide adenine dinucleotide phosphate  (endoplasmicReticulum)
   Genes: ERG4 [YGL012W]

610. catalase (CAT), EC 1.11.1.21, 1.11.1.6
   2 Hydrogen peroxide => 2 H2O + O2  (cytosol)
   Genes: CTT1 [YGR088W]

611. catalase A, peroxisomal (CATp), EC 1.11.1.21, 1.11.1.6
   2 Hydrogen peroxide => 2 H2O + O2  (peroxisome)
   Genes: CTA1 [YDR256C]

612. Choline kinase (CHOLK), EC 2.7.1.32
   ATP + Choline => ADP + Choline phosphate + H+  (cytosol)
   Genes: CKI1 [YLR133W]

613. CMP nucleosidase (CMPN), EC 3.2.2.10
   CMP + H2O => Cytosine + alpha-D-Ribose 5-phosphate  (cytosol)

614. Cytosine deaminase (CSND), EC 3.5.4.1
   Cytosine + H2O + H+ => Ammonium + Uracil  (cytosol)
   Genes: FCY1 [YPR062W]

615. cystathione b-lyase, peroxisomal (CYSTLp), EC 4.4.1.8
   L-Cystathionine + H2O => L-Homocysteine + Ammonium + Pyruvate  (peroxisome)
   Genes: STR3 [YGL184C]

616. CDP-Diacylglycerol synthetase, yeast-specific, mitochondrial (DASYNm_SC)
   CTP + H+ + 0.01 Phosphatidate, yeast-specific <=> 0.01 CDPdiacylglycerol, yeast-specific + Diphosphate  (mitochondria)
   Genes: CDS1 [YBR029C]

617. CDP-diacylglycerol--serine O-phosphatidyltransferae, yeast-specific, mitochondrial (CDPDGPm_SC)
   0.01 CDPdiacylglycerol, yeast-specific + Glycerol 3-phosphate <=> CMP + H+ + 0.01 Phosphatidylglycerophosphate, yeast-specific  (mitochondria)
   Genes: PGS1 [YCL004W]

618. phosphatidylglycerol phosphate phosphatase A, yeast-specific, mitochondrial (PGPPAm_SC)
   H2O + 0.01 Phosphatidylglycerophosphate, yeast-specific => 0.01 Phosphatidylglycerol, yeast-specific + Phosphate  (mitochondria)

619. cardiolipin synthase, yeast-specific, mitochondrial (CLPNSm_SC)
   0.01 CDPdiacylglycerol, yeast-specific + 0.01 Phosphatidylglycerol, yeast-specific => 0.01 Cardiolipin, yeast-specific + CMP + H+  (mitochondria)
   Genes: CRD1 [YDL142C]

620. phosphatidylserine synthase, yeast-specific, mitochondrial (PSERSm_SC)
   0.01 CDPdiacylglycerol, yeast-specific + L-Serine <=> CMP + H+ + 0.01 phosphatidylserine, yeast-specific  (mitochondria)
   Genes: CHO1 [YER026C]

621. phosphatidylserine decarboxylase, yeast-specific, mitochondrial (PSERDm_SC)
   H+ + 0.01 phosphatidylserine, yeast-specific => CO2 + 0.01 phosphatidylethanolamine, yeast-specific  (mitochondria)
   Genes: PSD1 [YNL169C]

622. 2-deoxy-D-arabino-heptulosonate 7-phosphate synthetase, mitochondrial (DDPAm), EC 2.5.1.54
   D-Erythrose 4-phosphate + H2O + Phosphoenolpyruvate => 2-Dehydro-3-deoxy-D-arabino-heptonate 7-phosphate + Phosphate  (mitochondria)
   Genes: ARO3 [YDR035W]

623. alpha-D-glucoside glucohydrase (DGGH), EC 3.2.1.20, 3.2.1.22
   D-Gal-alpha-1->6D-Glucose + H2O => D-Galactose + D-Glucose  (cytosol)
   Genes: IMA4 [YJL221C]

624. dihydroxyacetone kinase (DHAK), EC 2.7.1.29
   ATP + Dihydroxyacetone => ADP + Dihydroxyacetone phosphate + H+  (cytosol)
   Genes: DAK1 [YML070W] or DAK2 [YFL053W]

625. dihydrofolate reductase, mitochondrial (DHFRim), EC 1.5.1.3
   7,8-Dihydrofolate + H+ + Nicotinamide adenine dinucleotide phosphate - reduced => Nicotinamide adenine dinucleotide phosphate + 5,6,7,8-Tetrahydrofolate  (mitochondria)
   Genes: DFR1 [YOR236W]

626. dihydroneopterin aldolase (DHNPAm)
   Dihydroneopterin => 2-Amino-4-hydroxy-6-hydroxymethyl-7,8-dihydropteridine + Glycolaldehyde + H+  (mitochondria)
   Genes: FOL1 [YNL256W]

627. dihydropteroate synthase, mitochondrial (DHPSm)
   2-Amino-4-hydroxy-6-hydroxymethyl-7,8-dihydropteridine + 4-Aminobenzoate => Dihydropteroate + H2O  (mitochondria)
   Genes: FOL1 [YNL256W]

628. 2-amino-4-hydroxy-6-hydroxymethyldihydropteridine diphosphokinase, mitochondrial (HPPKm)
   2-Amino-4-hydroxy-6-hydroxymethyl-7,8-dihydropteridine + ATP => 2-Amino-4-hydroxy-6-hydroxymethyl-7,8-dihydropteridine diphosphate + AMP + H+  (mitochondria)
   Genes: FOL1 [YNL256W]

629. dihydropteroate synthase, mitochondrial (FOLD3m), EC 2.5.1.15
   2-Amino-4-hydroxy-6-hydroxymethyl-7,8-dihydropteridine diphosphate + 4-Aminobenzoate => Dihydropteroate + Diphosphate  (mitochondria)
   Genes: FOL1 [YNL256W]

630. dihydroorotase (DHORTS), EC 3.5.2.3
   (S)-Dihydroorotate + H2O <=> N-Carbamoyl-L-aspartate + H+  (cytosol)
   Genes: URA4 [YLR420W]

631. dihydroorotase, nuclear (DHORTSn), EC 3.5.2.3
   (S)-Dihydroorotate + H2O <=> N-Carbamoyl-L-aspartate + H+  (nucleus)
   Genes: URA2 [YJL130C]

632. Dolichyl-phosphate-mannose--protein mannosyltransferase, endoplasmic reticular (DOLPMMer)
   Dolichyl phosphate D-mannose => Dolichol phosphate + H+ + Mannan  (endoplasmicReticulum)
   Genes: PMT5 [YDL093W] or (PMT2 [YAL023C] and PMT1 [YDL095W]) or PMT4 [YJR143C] or PMT3 [YOR321W] or PMT6 [YGR199W]

633. 2-dehydropantoate 2-reductase, mitochondrial (DPRm), EC 1.1.1.169
   2-Dehydropantoate + H+ + Nicotinamide adenine dinucleotide phosphate - reduced => Nicotinamide adenine dinucleotide phosphate + (R)-Pantoate  (mitochondria)
   Genes: ILV5 [YLR355C]

634. Deoxyribokinase (DRBK), EC 2.7.1.15
   ATP + Deoxyribose => 2-Deoxy-D-ribose 5-phosphate + ADP + H+  (cytosol)
   Genes: RBK1 [YCR036W]

635. Ethanolamine kinase (ETHAK), EC 2.7.1.82
   ATP + Ethanolamine => ADP + Ethanolamine phosphate + H+  (cytosol)
   Genes: EKI1 [YDR147W]

636. fatty-acid--CoA ligase (tetradecenoate), peroxisomal (FACOAL141p), EC 6.2.1.3
   ATP + Coenzyme A + tetradecenoate (n-C14:1) <=> AMP + Diphosphate + Tetradecenoyl-CoA (n-C14:1CoA)  (peroxisome)
   Genes: FAA2 [YER015W]

637. fatty acid oxidation (FAO141p_even)
   6 Coenzyme A + 6 H2O + 6 Nicotinamide adenine dinucleotide + Nicotinamide adenine dinucleotide phosphate - reduced + 6 O2 + Tetradecenoyl-CoA (n-C14:1CoA) => 7 Acetyl-CoA + 6 Hydrogen peroxide + 5 H+ + 6 Nicotinamide adenine dinucleotide - reduced + Nicotinamide adenine dinucleotide phosphate  (peroxisome)

638. Fatty acid oxidation (FAO141p_odd)
   6 Coenzyme A + 6 H2O + 6 Nicotinamide adenine dinucleotide + 5 O2 + Tetradecenoyl-CoA (n-C14:1CoA) => 7 Acetyl-CoA + 5 Hydrogen peroxide + 6 H+ + 6 Nicotinamide adenine dinucleotide - reduced  (peroxisome)

639. fatty-acid--CoA ligase (hexadecenoate), peroxisomal (FACOAL161p)
   ATP + Coenzyme A + Hexadecenoate (n-C16:1) <=> AMP + Hexadecenoyl-CoA (n-C16:1CoA) + Diphosphate  (peroxisome)
   Genes: FAA2 [YER015W]

640. Fatty acid oxidation (FAO161p_even)
   7 Coenzyme A + 7 H2O + Hexadecenoyl-CoA (n-C16:1CoA) + 7 Nicotinamide adenine dinucleotide + Nicotinamide adenine dinucleotide phosphate - reduced + 7 O2 => 8 Acetyl-CoA + 7 Hydrogen peroxide + 6 H+ + 7 Nicotinamide adenine dinucleotide - reduced + Nicotinamide adenine dinucleotide phosphate  (peroxisome)

641. Fatty acid oxidation (FAO161p_odd)
   7 Coenzyme A + 7 H2O + Hexadecenoyl-CoA (n-C16:1CoA) + 7 Nicotinamide adenine dinucleotide + 6 O2 => 8 Acetyl-CoA + 6 Hydrogen peroxide + 7 H+ + 7 Nicotinamide adenine dinucleotide - reduced  (peroxisome)

642. fatty-acid--CoA ligase (n-C24:0), peroxisomal (FACOAL240p)
   ATP + Coenzyme A + tetracosanoate (n-C24:0) <=> AMP + Diphosphate + tetracosanoyl-CoA (n-C24:0CoA)  (peroxisome)
   Genes: FAT1 [YBR041W]

643. fatty acid oxidation (tetradecansoyl-CoA), peroxisomal (FAO240p)
   3 Coenzyme A + 3 H2O + 3 Nicotinamide adenine dinucleotide + 3 O2 + tetracosanoyl-CoA (n-C24:0CoA) => 3 Acetyl-CoA + 3 Hydrogen peroxide + 3 H+ + 3 Nicotinamide adenine dinucleotide - reduced + Stearoyl-CoA (n-C18:0CoA)  (peroxisome)

644. acyl-CoA oxidase (octadecanoyl-CoA), peroxisomal (ACOAO8p)
   O2 + Stearoyl-CoA (n-C18:0CoA) => Hydrogen peroxide + trans-Octadec-2-enoyl-CoA  (peroxisome)
   Genes: POX1 [YGL205W]

645. 3-hydroxyacyl-CoA dehydratase (3-hydroxyoctadecanoyl-CoA), peroxisomal (ECOAH8p), EC 4.2.1.134, 4.2.1.17
   (S)-3-Hydroxyoctadecanoyl-CoA <=> H2O + trans-Octadec-2-enoyl-CoA  (peroxisome)
   Genes: FOX2 [YKR009C]

646. fatty-acid--CoA ligase (n-C26:0), peroxisomal (FACOAL260p)
   ATP + Coenzyme A + hexacosanoate (n-C26:0) <=> AMP + Hexacosanoyl-CoA (n-C26:0CoA) + Diphosphate  (peroxisome)
   Genes: FAT1 [YBR041W]

647. acyl-CoA oxidase (hexacanoyl-CoA), peroxisomal (ACOAO9p)
   Hexacosanoyl-CoA (n-C26:0CoA) + O2 => Hydrogen peroxide + trans-Hexacos-2-enoyl-CoA  (peroxisome)
   Genes: POX1 [YGL205W]

648. 3-hydroxyacyl-CoA dehydratase (3-hydroxyhexacosyl-CoA), peroxisomal (ECOAH11p), EC 4.2.1.17
   H2O + trans-Hexacos-2-enoyl-CoA <=> (S)-3-Hydroxyhexacosyl-CoA  (peroxisome)
   Genes: FOX2 [YKR009C]

649. 3-hydroxyacyl-CoA dehydrogenase (3-oxohexacosyl-CoA), peroxisomal (HACD10p), EC 1.1.1.35
   (S)-3-Hydroxyhexacosyl-CoA + Nicotinamide adenine dinucleotide <=> 3-Oxohexacosyl-CoA + H+ + Nicotinamide adenine dinucleotide - reduced  (peroxisome)
   Genes: FOX2 [YKR009C]

650. acetyl-CoA acyltransferase (tetracosanoyl-CoA), peroxisomal (ACACT9p)
   3-Oxohexacosyl-CoA + Coenzyme A => Acetyl-CoA + tetracosanoyl-CoA (n-C24:0CoA)  (peroxisome)
   Genes: POT1 [YIL160C]

651. Fatty acid oxidation (FAO181p_even)
   8 Coenzyme A + 8 H2O + 8 Nicotinamide adenine dinucleotide + Nicotinamide adenine dinucleotide phosphate - reduced + 8 O2 + Octadecenoyl-CoA (n-C18:1CoA) => 9 Acetyl-CoA + 8 Hydrogen peroxide + 7 H+ + 8 Nicotinamide adenine dinucleotide - reduced + Nicotinamide adenine dinucleotide phosphate  (peroxisome)

652. Fatty acid oxidation (FAO181p_odd)
   8 Coenzyme A + 8 H2O + 8 Nicotinamide adenine dinucleotide + 7 O2 + Octadecenoyl-CoA (n-C18:1CoA) => 9 Acetyl-CoA + 7 Hydrogen peroxide + 8 H+ + 8 Nicotinamide adenine dinucleotide - reduced  (peroxisome)

653. Fatty acid oxidation (FAO182p_even/even)
   8 Coenzyme A + 8 H2O + 8 Nicotinamide adenine dinucleotide + 2 Nicotinamide adenine dinucleotide phosphate - reduced + 8 O2 + Octadecynoyl-CoA (n-C18:2CoA) => 9 Acetyl-CoA + 8 Hydrogen peroxide + 6 H+ + 8 Nicotinamide adenine dinucleotide - reduced + 2 Nicotinamide adenine dinucleotide phosphate  (peroxisome)

654. Fatty acid oxidation (FAO182p_even/odd)
   8 Coenzyme A + 8 H2O + 8 Nicotinamide adenine dinucleotide + Nicotinamide adenine dinucleotide phosphate - reduced + 7 O2 + Octadecynoyl-CoA (n-C18:2CoA) => 9 Acetyl-CoA + 7 Hydrogen peroxide + 7 H+ + 8 Nicotinamide adenine dinucleotide - reduced + Nicotinamide adenine dinucleotide phosphate  (peroxisome)

655. Fatty acid oxidation (FAO182p_odd/odd)
   8 Coenzyme A + 8 H2O + 8 Nicotinamide adenine dinucleotide + 6 O2 + Octadecynoyl-CoA (n-C18:2CoA) => 9 Acetyl-CoA + 6 Hydrogen peroxide + 8 H+ + 8 Nicotinamide adenine dinucleotide - reduced  (peroxisome)

656. fructose-1-phosphate kinase (FRUK), EC 2.7.1.56
   ATP + D-Fructose 1-phosphate => ADP + D-Fructose 1,6-bisphosphate + H+  (cytosol)

657. 5-formethyltetrahydrofolate cyclo-ligase (FTHFCL), EC 6.3.3.2
   5-Formyltetrahydrofolate + ATP => ADP + 5,10-Methenyltetrahydrofolate + Phosphate  (cytosol)
   Genes: FAU1 [YER183C]

658. 5-Formyltetrahydrofolate:10-Formyltetrahydrofolate isomerase (FTHFI)
   5-Formyltetrahydrofolate + ATP + H2O => 10-Formyltetrahydrofolate + ADP + Phosphate  (cytosol)

659. Glycolipid 1,3-alpha-D-mannosyltransferase, Golgi apparatus (G13MTg), EC 2.4.1.132
   GDP-D-mannose + beta-D-Mannosyldiacetylchitobiosyldiphosphodolichol => GDP + H+ + alpha-D-mannosyl-beta-D-mannosyl-diacylchitobiosyldiphosphodolichol  (GolgiApparatus)

660. Glycolipid 1,6-alpha-D-mannosyltransferase, Golgi apparatus (G16MTg)
   GDP-D-mannose + alpha-D-mannosyl-beta-D-mannosyl-diacylchitobiosyldiphosphodolichol => GDP + H+ + (alpha-D-mannosyl)2-beta-D-mannosyl-diacetylchitobiosyldiphosphodolichol  (GolgiApparatus)

661. Glycolipid 1,2-alpha-D-mannosyltransferase, Golgi apparatus (G12MT1g), EC 2.4.1.131
   GDP-D-mannose + (alpha-D-mannosyl)2-beta-D-mannosyl-diacetylchitobiosyldiphosphodolichol => GDP + H+ + (alpha-D-mannosyl)3-beta-D-mannosyl-diacetylchitodiphosphodolichol  (GolgiApparatus)
   Genes: KTR5 [YNL029C] or KTR2 [YKR061W] or KTR6 [YPL053C] or KTR1 [YOR099W] or YUR1 [YJL139C] or KRE2 [YDR483W] or KTR3 [YBR205W] or KTR4 [YBR199W]

662. Glycolipid 1,2-alpha-D-mannosyltransferase, Golgi apparatus (G12MT2g), EC 2.4.1.131
   GDP-D-mannose + (alpha-D-mannosyl)3-beta-D-mannosyl-diacetylchitodiphosphodolichol => GDP + H+ + (alpha-D-Mannosyl)4-beta-D-mannosyl-diacetylchitobiosyldiphosphodolichol  (GolgiApparatus)
   Genes: KTR5 [YNL029C] or KTR2 [YKR061W] or KTR6 [YPL053C] or KTR1 [YOR099W] or YUR1 [YJL139C] or KRE2 [YDR483W] or KTR3 [YBR205W] or KTR4 [YBR199W]

663. L-glutamate 5-semialdehyde dehydratase, reversible, mitochondrial (G5SADrm)
   L-Glutamate 5-semialdehyde <=> 1-Pyrroline-5-carboxylate + H2O + H+  (mitochondria)

664. 1-pyrroline-5-carboxylate dehydrogenase, mitochondrial (P5CDm), EC 1.2.1.88, 1.5.1.12
   1-Pyrroline-5-carboxylate + 2 H2O + Nicotinamide adenine dinucleotide => L-Glutamate + H+ + Nicotinamide adenine dinucleotide - reduced  (mitochondria)

665. glucose 6-phosphate dehydrogenase, endoplasmic reticulum (G6PDH2er), EC 1.1.1.363, 1.1.1.49
   D-Glucose 6-phosphate + Nicotinamide adenine dinucleotide phosphate => 6-phospho-D-glucono-1,5-lactone + H+ + Nicotinamide adenine dinucleotide phosphate - reduced  (endoplasmicReticulum)

666. a-galactosidase (melibiose) (GALS3), EC 3.2.1.22
   H2O + Melibiose => D-Galactose + D-Glucose  (cytosol)
   Genes: YBR184W

667. hydroxyacylglutathione hydrolase, mitochondrial (GLYOXm), EC 3.1.2.6
   H2O + (R)-S-Lactoylglutathione => Reduced glutathione + H+ + D-Lactate  (mitochondria)
   Genes: GLO4 [YOR040W]

668. D-lactate dehydrogenase, mitochondrial (D_LACDm)
   2 Ferricytochrome c + D-Lactate => 2 Ferrocytochrome c + Pyruvate  (mitochondria)
   Genes: DLD1 [YDL174C]

669. GTP cyclohydrolase I (GTPCI), EC 3.5.4.16
   GTP + H2O => 2-Amino-4-hydroxy-6-(erythro-1,2,3-trihydroxypropyl)dihydropteridine triphosphate + Formate  (cytosol)
   Genes: FOL2 [YGR267C]

670. alkaline phosphatase (Dihydroneopterin) (AKP1), EC 3.1.3.1
   2-Amino-4-hydroxy-6-(erythro-1,2,3-trihydroxypropyl)dihydropteridine triphosphate + 3 H2O => Dihydroneopterin + 2 H+ + 3 Phosphate  (cytosol)
   Genes: PHO8 [YDR481C]

671. Dihydroneopterin triphosphate pyrophosphatase (DNTPPA), EC 3.6.1.67
   2-Amino-4-hydroxy-6-(erythro-1,2,3-trihydroxypropyl)dihydropteridine triphosphate + H2O => Dihydroneopterin monophosphate + H+ + Diphosphate  (cytosol)

672. Dihydroneopterin monophosphate dephosphorylase (DNMPPA), EC 3.6.1, 3.6.1.-
   Dihydroneopterin monophosphate + H2O => Dihydroneopterin + Phosphate  (cytosol)
   Genes: GET3 [YDL100C]

673. GTP cyclohydrolase II (GTPCII)
   GTP + 3 H2O => 2,5-Diamino-6-hydroxy-4-(5'-phosphoribosylamino)-pyrimidine + Formate + 2 H+ + Diphosphate  (cytosol)
   Genes: RIB1 [YBL033C]

674. diaminohydroxyphosphoribosylaminopyrimidine deaminase (DHPPDA)
   2,5-Diamino-6-hydroxy-4-(5'-phosphoribosylamino)-pyrimidine + H2O + H+ => 5-Amino-6-(5'-phosphoribosylamino)uracil + Ammonium  (cytosol)
   Genes: RIB7 [YBR153W]

675. 5-amino-6-(5-phosphoribosylamino)uracil reductase (APRAUR), EC 1.1.1.193
   5-Amino-6-(5'-phosphoribosylamino)uracil + H+ + Nicotinamide adenine dinucleotide phosphate - reduced => 5-Amino-6-(5'-phosphoribitylamino)uracil + Nicotinamide adenine dinucleotide phosphate  (cytosol)
   Genes: RIB7 [YBR153W]

676. pyrimidine phosphatase (PMDPHT), EC 3.1.3.-, 3.1.3.104
   5-Amino-6-(5'-phosphoribitylamino)uracil + H2O => 4-(1-D-Ribitylamino)-5-aminouracil + Phosphate  (cytosol)

677. 3-hydroxyacyl-CoA dehydrogenase (3-oxodecanoyl-CoA), peroxisomal (HACD4p), EC 1.1.1.211, 1.1.1.35
   3-Oxodecanoyl-CoA + H+ + Nicotinamide adenine dinucleotide - reduced <=> (S)-3-Hydroxydecanoyl-CoA + Nicotinamide adenine dinucleotide  (peroxisome)
   Genes: FOX2 [YKR009C]

678. 3-hydroxyacyl-CoA dehydrogenase (3-oxodecanoyl-CoA), peroxisomal (HACD5p), EC 1.1.1.211, 1.1.1.35
   3-Oxododecanoyl-CoA + H+ + Nicotinamide adenine dinucleotide - reduced <=> (S)-3-Hydroxydodecanoyl-CoA + Nicotinamide adenine dinucleotide  (peroxisome)
   Genes: FOX2 [YKR009C]

679. 3-Hydroxyacyl-CoA dehydrogenase (3-oxotetradecanoyl-CoA), peroxisomal (HACD6p), EC 1.1.1.211, 1.1.1.35
   3-Oxotetradecanoyl-CoA + H+ + Nicotinamide adenine dinucleotide - reduced <=> (S)-3-Hydroxytetradecanoyl-CoA + Nicotinamide adenine dinucleotide  (peroxisome)
   Genes: FOX2 [YKR009C]

680. 3-hydroxyacyl-CoA dehydrogenase (3-oxohexadecanoyl-CoA), peroxisomal (HACD7p), EC 1.1.1.211, 1.1.1.35
   3-Oxohexadecanoyl-CoA + H+ + Nicotinamide adenine dinucleotide - reduced <=> (S)-3-Hydroxyhexadecanoyl-CoA + Nicotinamide adenine dinucleotide  (peroxisome)
   Genes: FOX2 [YKR009C]

681. 3-hydroxyacyl-CoA dehydrogenase (3-oxooctadecanoyl-CoA), peroxisomal (HACD8p), EC 1.1.1.35
   3-Oxooctadecanoyl-CoA + H+ + Nicotinamide adenine dinucleotide - reduced <=> (S)-3-Hydroxyoctadecanoyl-CoA + Nicotinamide adenine dinucleotide  (peroxisome)
   Genes: FOX2 [YKR009C]

682. 3-hydroxyacyl-CoA dehydrogenase (HACDp), EC 1.1.1.211, 1.1.1.35
   (S)-3-Hydroxyacyl-CoA + Nicotinamide adenine dinucleotide <=> 3-Oxoacyl-CoA + H+ + Nicotinamide adenine dinucleotide - reduced  (peroxisome)
   Genes: FOX2 [YKR009C]

683. 3-ketoacyl-CoA thiolase, peroxisomal (KATp), EC 2.3.1.16
   3-Oxoacyl-CoA + Coenzyme A => Acetyl-CoA + Acyl-CoA  (peroxisome)
   Genes: POT1 [YIL160C]

684. Hydroxybenzoate octaprenyltransferase, mitochondrial (HBZOPT6m), EC 2.5.1.39
   4-Hydroxybenzoate + all-trans-Octaprenyl diphosphate (5 repeating units) => 3-Hexaprenyl-4-hydroxybenzoate + Diphosphate  (mitochondria)
   Genes: COX10 [YPL172C] or COQ1 [YBR003W] or COQ2 [YNR041C]

685. homocitrate synthase (HCITSn)
   Acetyl-CoA + 2-Oxoglutarate + H2O => Coenzyme A + H+ + 2-Hydroxybutane-1,2,4-tricarboxylate  (nucleus)
   Genes: LYS20 [YDL182W] or LYS21 [YDL131W]

686. HCO3 equilibration reaction (HCO3E), EC 4.2.1.1
   CO2 + H2O <=> H+ + Bicarbonate  (cytosol)

687. HCO3 equilibration reaction (HCO3Em), EC 4.2.1.1
   CO2 + H2O <=> H+ + Bicarbonate  (mitochondria)

688. HCO3 equilibrium reaction, nuclear (HCO3En), EC 4.2.1.1
   CO2 + H2O <=> H+ + Bicarbonate  (nucleus)

689. carbamoyl-phosphate synthase (glutamine-hydrolysing), nuclear (CBPSn), EC 6.3.5.5
   2 ATP + L-Glutamine + H2O + Bicarbonate => 2 ADP + Carbamoyl phosphate + L-Glutamate + 2 H+ + Phosphate  (nucleus)
   Genes: URA2 [YJL130C]

690. aspartate carbamoyltransferase, nuclear (ASPCTn), EC 2.1.3.2
   L-Aspartate + Carbamoyl phosphate => N-Carbamoyl-L-aspartate + H+ + Phosphate  (nucleus)
   Genes: URA2 [YJL130C]

691. histidyl-tRNA synthetase, mitochondrial (HISTRSm), EC 6.1.1.21
   ATP + L-Histidine + tRNA(His) => AMP + L-Histidyl-tRNA(His) + Diphosphate  (mitochondria)
   Genes: HTS1 [YPR033C]

692. Hydroxymethylglutaryl CoA reductase (HMGCOAR), EC 1.1.1.34
   Coenzyme A + (R)-Mevalonate + 2 Nicotinamide adenine dinucleotide phosphate <=> 2 H+ + Hydroxymethylglutaryl-CoA + 2 Nicotinamide adenine dinucleotide phosphate - reduced  (cytosol)
   Genes: HMG2 [YLR450W] or HMG1 [YML075C]

693. L-hydroxyproline reductase (NAD) (HPROa), EC 1.5.1.12, 1.5.1.2
   L-1-Pyrroline-3-hydroxy-5-carboxylate + 2 H+ + Nicotinamide adenine dinucleotide - reduced => trans-4-Hydroxy-L-proline + Nicotinamide adenine dinucleotide  (cytosol)
   Genes: PRO3 [YER023W]

694. L-hydroxyproline reductase (NADP) (HPROb), EC 1.5.1.12, 1.5.1.2
   L-1-Pyrroline-3-hydroxy-5-carboxylate + 2 H+ + Nicotinamide adenine dinucleotide phosphate - reduced => trans-4-Hydroxy-L-proline + Nicotinamide adenine dinucleotide phosphate  (cytosol)
   Genes: PRO3 [YER023W]

695. L-hydroxyproline dehydrogenase (NAD), mitochondrial (HPROxm), EC 1.5.1.12, 1.5.1.2
   trans-4-Hydroxy-L-proline + Nicotinamide adenine dinucleotide => L-1-Pyrroline-3-hydroxy-5-carboxylate + 2 H+ + Nicotinamide adenine dinucleotide - reduced  (mitochondria)
   Genes: PUT2 [YHR037W]

696. L-1-pyrroline-3-hydroxy-5-carboxylate dehydrogenase (PHCDm), EC 1.2.1.88, 1.5.1, 1.5.1.12
   L-1-Pyrroline-3-hydroxy-5-carboxylate + 2 H2O + Nicotinamide adenine dinucleotide => L-erythro-4-Hydroxyglutamate + H+ + Nicotinamide adenine dinucleotide - reduced  (mitochondria)
   Genes: PUT2 [YHR037W]

697. L-4-hydroxyglutamate semialdehyde dehydrogenase, mitochondrial (4HGLSDm), EC 1.2.1, 1.2.1.88
   L-4-Hydroxyglutamate semialdehyde + H2O + Nicotinamide adenine dinucleotide <=> L-erythro-4-Hydroxyglutamate + 2 H+ + Nicotinamide adenine dinucleotide - reduced  (mitochondria)
   Genes: PUT2 [YHR037W]